One subsystem of Salmonella_SEED_model (hariszaf/Salmonella-infantis-GEM), a genome-scale metabolic model of an organism or community that the file does not name: 11 reactions and 15 genes.
The model file names no subsystems; reactions are grouped by the subsystem or pathway that their identifiers have in BiGG, VMH, KEGG or MetaCyc, so a group may be only a fragment of its pathway.

1. (S)-malate:NAD+ oxidoreductase, EC 1.1.1.299, 1.1.1.37
   NAD + L-Malate <=> NADH + Oxaloacetate + H+  (cytosol_0)
   Genes: (fig|6666666.963724.peg.152 or fig|6666666.963724.peg.4480) or (fig|6666666.963724.peg.4480 or fig|6666666.963724.peg.152)

2. acetyl CoA oxaloacetate C acetyltransferase thioester hydrolysing, EC 2.3.3.1, 2.3.3.16, 2.3.3.3
   H2O + Acetyl-CoA + Oxaloacetate => CoA + H+ + Citrate  (cytosol_0)
   Genes: fig|6666666.963724.peg.1316 or fig|6666666.963724.peg.2418

3. citrate hydro lyase cis aconitate forming, EC 4.2.1.3, 4.2.1.4
   Citrate <=> H2O + cis-Aconitate  (cytosol_0)
   Genes: fig|6666666.963724.peg.2468 or ((fig|6666666.963724.peg.2468 or fig|6666666.963724.peg.4333) and fig|6666666.963724.peg.4333)

4. isocitrate hydro lyase cis aconitate forming, EC 4.2.1.3
   Isocitrate <=> H2O + cis-Aconitate  (cytosol_0)
   Genes: fig|6666666.963724.peg.2468 or (fig|6666666.963724.peg.4333 and (fig|6666666.963724.peg.4333 or fig|6666666.963724.peg.2468))

5. Succinate:CoA ligase (ADP-forming), EC 6.2.1.5
   ATP + CoA + Succinate <=> ADP + Phosphate + Succinyl-CoA  (cytosol_0)
   Genes: fig|6666666.963724.peg.1309 and fig|6666666.963724.peg.1308

6. succinyl-CoA:enzyme N6-(dihydrolipoyl)lysine S-succinyltransferase, EC 2.3.1.61
   Succinyl-CoA + Dihydrolipoamide <=> CoA + S-Succinyldihydrolipoamide  (cytosol_0)
   Genes: fig|6666666.963724.peg.1310

7. 3-Carboxy-1-hydroxypropyl-ThPP:lipoamde, EC 1.2.4.2
   Lipoamide + 3-Carboxy-1-hydroxypropyl-ThPP <=> TPP + S-Succinyldihydrolipoamide  (cytosol_0)
   Genes: fig|6666666.963724.peg.1311 or fig|6666666.963724.peg.1802

8. 2-Oxoglutarate:Thiamin diphosphate 2-oxidoreductase(decarboxylating, EC 1.2.4.2
   2-Oxoglutarate + TPP + H+ => CO2 + 3-Carboxy-1-hydroxypropyl-ThPP  (cytosol_0)
   Genes: fig|6666666.963724.peg.1311 or fig|6666666.963724.peg.1802

9. S malate hydro lyase fumarate forming, EC 4.2.1.2
   L-Malate <=> H2O + Fumarate  (cytosol_0)
   Genes: fig|6666666.963724.peg.2050 or fig|6666666.963724.peg.3103 or fig|6666666.963724.peg.2051

10. Isocitrate:NADP+ oxidoreductase (decarboxylating), EC 1.1.1.42
   NADP + Isocitrate <=> NADPH + H+ + Oxalosuccinate  (cytosol_0)
   Genes: fig|6666666.963724.peg.593

11. oxalosuccinate carboxy lyase 2 oxoglutarate forming, EC 1.1.1.42, 4.1.1.-
   H+ + Oxalosuccinate => CO2 + 2-Oxoglutarate  (cytosol_0)
   Genes: fig|6666666.963724.peg.593

Genes: fig|6666666.963724.peg.593, fig|6666666.963724.peg.1311, fig|6666666.963724.peg.1802, fig|6666666.963724.peg.1310, fig|6666666.963724.peg.152, fig|6666666.963724.peg.4480, fig|6666666.963724.peg.1309, fig|6666666.963724.peg.1308, fig|6666666.963724.peg.2050, fig|6666666.963724.peg.3103, fig|6666666.963724.peg.2051, fig|6666666.963724.peg.2468, fig|6666666.963724.peg.4333, fig|6666666.963724.peg.1316, fig|6666666.963724.peg.2418

Subsystem: Citrate cycle (TCA cycle)